One subsystem of AGORA2 Salmonella enterica subsp enterica serovar Enteritidis str CDC 2010K 1565, a genome-scale metabolic model of Salmonella enterica subsp enterica serovar Enteritidis str CDC 2010K 1565, version 2.01: 6 reactions and 8 genes.

reaction | equation | compartment | EC | gene rule | PMID
Adenosine phosphosulfate reductase (Menaquinol) | Menaquinol 8 + Phosphoadenosine phosphosulfate => 2 H+ + Menaquinone 8 + adenosine 3,5-bismonophosphate(4-) + Sulfite | cytosol | 1.8.4.8 | 886719.3.2180_12.peg | -
sulfite reductase (NADPH2) | 5 H+ + 3 NADPH + Sulfite => 3 H2O + Hydrogen sulfide + 3 NADP+ | cytosol | 1.8.1.2 | 886719.3.2181_14.peg or 886719.3.2182_15.peg | -
Thiosulfate Sulfurtransferase | hydrogen cyanide + thiosulfate(2-) <=> H+ + Sulfite + thiocyanate | cytosol | 2.8.1.1 | SEEE1565_RS40190 | -
Sulfate adenyltransferase | ATP + GTP + H2O + sulfate => 5-adenylyl sulfate(2-) + GDP + phosphate + Diphosphate | cytosol | 2.7.7.4 | SEEE1565_RS34035 and SEEE1565_RS34030 | -
AMP,sulfite:thioredoxin-disulfide oxidoreductase(adenosine-5-phosphosulfate-forming) | H2O + Phosphoadenosine phosphosulfate + Reduced thioredoxin => AMP + 2 H+ + phosphate + Sulfite + Oxidized thioredoxin | cytosol | 1.8.4.10 | SEEE1565_RS34090 and unknown gene | -
Thioredoxin reductase (EC 1.8.1.9) | H+ + NADPH + Oxidized thioredoxin <=> NADP+ + Reduced thioredoxin | cytosol | 1.8.1.9 | SEEE1565_RS43515 | -

Genes: 886719.3.2180_12.peg, SEEE1565_RS34090, SEEE1565_RS34035, SEEE1565_RS34030, 886719.3.2181_14.peg, 886719.3.2182_15.peg, SEEE1565_RS40190, SEEE1565_RS43515

Subsystem: Sulfur metabolism